EMBL GEMs Muribaculum intestinale YL27: Glycolysis / Gluconeogenesis
Organism: Muribaculum intestinale YL27
16 reactions and 23 genes.
The model file names no subsystems; reactions are grouped by the subsystem or pathway that their identifiers have in BiGG, VMH, KEGG or MetaCyc, so a group may be only a fragment of its pathway.

reaction | equation | compartment | EC | gene rule | PMID
Alcohol dehydrogenase (ethanol, NADP) | Ethanol + Nicotinamide adenine dinucleotide phosphate <=> Acetaldehyde + H+ + Nicotinamide adenine dinucleotide phosphate - reduced | cytosol | 1.1.1.1, 1.1.1.184, 1.1.1.2 | A4V02_RS05560 | -
Enolase | D-Glycerate 2-phosphate <=> H2O + Phosphoenolpyruvate | cytosol | 4.2.1.11 | eno | -
Pyruvate kinase | ADP + H+ + Phosphoenolpyruvate => ATP + Pyruvate | cytosol | 2.7.1.40 | pyk or fabF | -
Glycine-cleavage complex | Nicotinamide adenine dinucleotide + Dihydrolipolprotein => H+ + Nicotinamide adenine dinucleotide - reduced + Lipoylprotein | cytosol | 1.8.1.4 | A4V02_RS05945 or (A4V02_RS05945 and gcvPB and gcvPA and gcvH) | -
Glycogen phosphorylase | Glycogen + Phosphate => D-Glucose 1-phosphate | cytosol | - | A4V02_RS02205 or glgP | -
Hexokinase (D-glucose:ATP) | ATP + D-Glucose => ADP + D-Glucose 6-phosphate + H+ | cytosol | 2.7.1.2 | A4V02_RS02690 | -
Glucose-6-phosphate isomerase | D-Glucose 6-phosphate <=> D-Fructose 6-phosphate | cytosol | 5.3.1.9 | A4V02_RS12160 | -
Fructose 6-phosphate aldolase | D-Fructose 6-phosphate <=> Dihydroxyacetone + Glyceraldehyde 3-phosphate | cytosol | 4.1.2 | - | -
Fructose-bisphosphate aldolase | D-Fructose 1,6-bisphosphate <=> Dihydroxyacetone phosphate + Glyceraldehyde 3-phosphate | cytosol | 4.1.2.13 | A4V02_RS09940 | -
Triose-phosphate isomerase | Dihydroxyacetone phosphate <=> Glyceraldehyde 3-phosphate | cytosol | 5.3.1.1 | tpiA or A4V02_RS07430 | -
Glyceraldehyde-3-phosphate dehydrogenase | Glyceraldehyde 3-phosphate + Nicotinamide adenine dinucleotide + Phosphate <=> 3-Phospho-D-glyceroyl phosphate + H+ + Nicotinamide adenine dinucleotide - reduced | cytosol | 1.2.1.59 | gap | -
Phosphoglycerate kinase | 3-Phospho-D-glycerate + ATP <=> 3-Phospho-D-glyceroyl phosphate + ADP | cytosol | 2.7.2.3 | A4V02_RS07430 | -
Phosphofructokinase | ATP + D-Fructose 6-phosphate => ADP + D-Fructose 1,6-bisphosphate + H+ | cytosol | 2.7.1.11 | pfkA | -
Fructose-bisphosphatase | D-Fructose 1,6-bisphosphate + H2O => D-Fructose 6-phosphate + Phosphate | cytosol | 3.1.3.11 | A4V02_RS05455 | -
Phosphofructokinase (ppi-dependent | D-Fructose 6-phosphate + Diphosphate => D-Fructose 1,6-bisphosphate + H+ + Phosphate | cytosol | 2.7.1.90 | A4V02_RS01435 | -
Phosphoglycerate mutase | D-Glycerate 2-phosphate <=> 3-Phospho-D-glycerate | cytosol | 5.4.2.12 | A4V02_RS01775 or gpmA or A4V02_RS08640 or gpmI | -

Genes: A4V02_RS05560, eno, A4V02_RS09940, A4V02_RS05455, gap, A4V02_RS05945, gcvPB, gcvPA, gcvH, A4V02_RS02205, glgP, A4V02_RS02690, pfkA, A4V02_RS01435, A4V02_RS12160, A4V02_RS07430, A4V02_RS01775, gpmA, A4V02_RS08640, gpmI, pyk, fabF, tpiA